Lactobacillus helveticus CIRM-BIA 101 (Tjmoutinho/Lactobacillus): Pantothenate and CoA biosynthesis
Organism: Lactobacillus helveticus
11 reactions and 6 genes.
The model file names no subsystems; reactions are grouped by the subsystem or pathway that their identifiers have in BiGG, VMH, KEGG or MetaCyc, so a group may be only a fragment of its pathway.

1. ATP:pantothenate 4'-phosphotransferase, EC 2.7.1.33
   ATP + PAN <-> ADP + H+ + 4-phosphopantothenate  (cytosol)
   Genes: 1226336_._3_._peg_._625 or 1226336_._3_._peg_._625

2. (R)-4'-Phosphopantothenate:L-cysteine ligase, EC 6.3.2.5
   CTP + L-Cysteine + 4-phosphopantothenate -> PPi + CMP + 2 H+ + (R)-4'-Phosphopantothenoyl-L-cysteine  (cytosol)
   Genes: 1226336_._3_._peg_._2241

3. ATP:pantothenate 4'-phosphotransferase, EC 2.7.1.33
   ATP + N-Pantothenoylcysteine <-> ADP + H+ + (R)-4'-Phosphopantothenoyl-L-cysteine  (cytosol)
   Genes: 1226336_._3_._peg_._625

4. N-[(R)-4'-Phosphopantothenoyl]-L-cysteine carboxy-lyase, EC 4.1.1.36
   H+ + (R)-4'-Phosphopantothenoyl-L-cysteine -> CO2 + Phosphopantetheine  (cytosol)
   Genes: 1226336_._3_._peg_._2241 and 1226336_._3_._peg_._2241

5. ATP:pantetheine-4'-phosphate adenylyltransferase, EC 2.7.7.3
   ATP + Phosphopantetheine <-> PPi + Dephospho-CoA  (cytosol)
   Genes: 1226336_._3_._peg_._271

6. ATP:dephospho-CoA 3'-phosphotransferase, EC 2.7.1.24
   ATP + Dephospho-CoA -> ADP + CoA + H+  (cytosol)
   Genes: 1226336_._3_._peg_._573

7. ATP:pantothenate 4'-phosphotransferase, EC 2.7.1.33, 2.7.1.34
   ATP + Pantetheine <-> ADP + H+ + Phosphopantetheine  (cytosol)
   Genes: 1226336_._3_._peg_._625

8. (R)-4'-Phosphopantothenate:L-cysteine ligase, EC 6.3.2.5, 6.3.2.51
   ATP + L-Cysteine + 4-phosphopantothenate -> PPi + AMP + 2 H+ + (R)-4'-Phosphopantothenoyl-L-cysteine  (cytosol)
   Genes: 1226336_._3_._peg_._2241

9. (R)-Pantoate:NADP+ 2-oxidoreductase, EC 1.1.1.169
   NADP + Pantoate <-> NADPH + H+ + 2-Dehydropantoate  (cytosol)
   Genes: 1226336_._3_._peg_._2176 or 1226336_._3_._peg_._2176

10. 5,10-Methylenetetrahydrofolate:3-methyl-2-oxobutanoate hydroxymethyltransferase, EC 2.1.2.11
   H2O + 3-Methyl-2-oxobutanoate + 5-10-Methylenetetrahydrofolate <-> Tetrahydrofolate + 2-Dehydropantoate  (cytosol)
   Genes: 1226336_._3_._peg_._484

11. CoA:apo-[acyl-carrier-protein] pantetheinephosphotransferase, EC 2.7.8.-, 2.7.8.7
   CoA + apo-ACP -> Adenosine 3-5-bisphosphate + ACP  (cytosol)